Pathway: Base excision repair - Campylobacter jejuni 32488
KEGG pathway cjz03410
Organism: Campylobacter jejuni 32488 (Prokaryotes > Bacteria > Campylobacterota > Campylobacter)
Genes are placed on KEGG's reference pathway by orthology. The organism may not use every step.
Class: Genetic Information Processing > Replication and repair

Genes
* M635_07340: endonuclease III [K10773; EC 3.2.2.-, 4.2.99.18]
* M635_04775: uracil-DNA glycosylase [K03648; EC 3.2.2.27]
* M635_03770: adenine glycosylase [K03575; EC 3.2.2.31]
* M635_00305: family 4 uracil-DNA glycosylase [K21929; EC 3.2.2.27]
* M635_05555: exodeoxyribonuclease III [K01142; EC 3.1.11.2]
* M635_04500: recombination protein RecJ [K07462; EC 3.1.-.-]
* M635_07295: NAD-dependent DNA ligase LigA [K01972; EC 6.5.1.2]
